# Phosphatidylcholine Biosynthesis PC(20:5(5Z,8Z,11Z,14Z,17Z)/18:1(9Z)) (SMP0014773, PW015644)

Organism: Homo sapiens
Category: Metabolic

## Summary
Phosphatidylcholines (PC) are a class of phospholipids that incorporate a phosphocholine headgroup into a diacylglycerol backbone. They are the most abundant phospholipid in eukaryotic cell membranes and has both structural and signalling roles. In eukaryotes, there exist two phosphatidylcholine biosynthesis pathways: the Kennedy pathway and the methylation pathway. The Kennedy pathway begins with the direct phosphorylation of free choline into phosphocholine followed by conversion into CDP-choline and subsequently phosphatidylcholine. It is the major synthesis route in animals. The methylation pathway involves the 3 successive methylations of phosphatidylethanolamine to form phosphatidylcholine. The first reaction of the Kennedy pathway involves the cytosol-localized enzyme choline/ethanolamine kinase catalyzing the conversion of choline into phosphocholine. Second, choline-phosphate cytidylyltransferase, localized to the endoplasmic reticulum membrane, catalyzes the conversion of phosphocholine to CDP-choline. Last, choline/ethanolaminephosphotransferase catalyzes phosphatidylcholine biosynthesis from CDP-choline. It requires either magnesium or manganese ions as cofactors. A parallel Kennedy pathway forms phosphatidylethanolamine from ethanolamine - the only difference being a different enzyme, ethanolamine-phosphate cytidylyltransferase, catalyzing the second step. Phosphatidylethanolamine is also synthesized from phosphatidylserine in the mitochondrial membrane by phosphatidylserine decarboxylase. Phosphatidylethanolamine funnels into the methylation pathway in which phosphatidylethanolamine N-methyltransferase (PEMT) then catalyzes three sequential N-methylation steps to convert phosphatidylethanolamine to phosphatidylcholine. PEMT uses S-adenosyl-L-methionine as a methyl donor.

## Steps
1. PS(20:5(5Z,8Z,11Z,14Z,17Z)/18:1(9Z)) => Carbon dioxide + PE(20:5(5Z,8Z,11Z,14Z,17Z)/18:1(9Z)); catalysed by Phosphatidylserine decarboxylase proenzyme (PISD)
2. PE(20:5(5Z,8Z,11Z,14Z,17Z)/18:1(9Z)) + S-Adenosylmethionine => S-Adenosylhomocysteine + PE-NMe(20:5(5Z,8Z,11Z,14Z,17Z)/18:1(9Z)); catalysed by Phosphatidylethanolamine N-methyltransferase (PEMT)
3. PE-NMe(20:5(5Z,8Z,11Z,14Z,17Z)/18:1(9Z)) + S-Adenosylmethionine => S-Adenosylhomocysteine + PE-NMe2(20:5(5Z,8Z,11Z,14Z,17Z)/18:1(9Z)); catalysed by Phosphatidylethanolamine N-methyltransferase (PEMT); EC 2.1.1.71
4. S-Adenosylmethionine + PE-NMe2(20:5(5Z,8Z,11Z,14Z,17Z)/18:1(9Z)) => S-Adenosylhomocysteine + PC(20:5(5Z,8Z,11Z,14Z,17Z)/18:1(9Z)); catalysed by Phosphatidylethanolamine N-methyltransferase (PEMT); EC 2.1.1.71
5. Ethanolamine + Adenosine triphosphate => Adenosine diphosphate + Hydrogen Ion + O-Phosphoethanolamine; catalysed by Choline kinase alpha (CHKA); EC 2.7.1.82
6. Cytidine triphosphate + O-Phosphoethanolamine => CDP-Ethanolamine + Pyrophosphate; catalysed by Ethanolamine-phosphate cytidylyltransferase (PCYT2); EC 2.7.7.14
7. CDP-Ethanolamine + DG(20:5(5Z,8Z,11Z,14Z,17Z)/18:1(9Z)/0:0) => Cytidine monophosphate + PE(20:5(5Z,8Z,11Z,14Z,17Z)/18:1(9Z)); catalysed by Choline/ethanolaminephosphotransferase 1 (CEPT1)
8. Choline + Adenosine triphosphate => Adenosine diphosphate + Phosphorylcholine; catalysed by Choline kinase alpha (CHKA)
9. Cytidine triphosphate + Phosphorylcholine => CDP-Choline + Pyrophosphate; catalysed by Choline-phosphate cytidylyltransferase A (PCYT1A); EC 2.7.7.15
10. CDP-Choline + DG(20:5(5Z,8Z,11Z,14Z,17Z)/18:1(9Z)/0:0) => Cytidine monophosphate + Hydrogen Ion + PC(20:5(5Z,8Z,11Z,14Z,17Z)/18:1(9Z)); catalysed by Choline/ethanolaminephosphotransferase 1 (CEPT1)

## Proteins
Phosphatidylethanolamine N-methyltransferase (PEMT, Q9UBM1); Phosphatidylserine decarboxylase proenzyme (PISD, Q9UG56); Ethanolamine-phosphate cytidylyltransferase (PCYT2, Q99447); Choline/ethanolaminephosphotransferase 1 (CEPT1, Q9Y6K0); Choline kinase alpha (CHKA, P35790); Choline-phosphate cytidylyltransferase A (PCYT1A, P49585)

## Metabolites
Adenosine diphosphate; Adenosine triphosphate; CDP-Choline; CDP-Ethanolamine; Carbon dioxide; Choline; Cytidine monophosphate; Cytidine triphosphate; DG(20:5(5Z,8Z,11Z,14Z,17Z)/18:1(9Z)/0:0); Ethanolamine; Hydrogen Ion; O-Phosphoethanolamine; PC(20:5(5Z,8Z,11Z,14Z,17Z)/18:1(9Z)); PE(20:5(5Z,8Z,11Z,14Z,17Z)/18:1(9Z)); PE-NMe(20:5(5Z,8Z,11Z,14Z,17Z)/18:1(9Z)); PE-NMe2(20:5(5Z,8Z,11Z,14Z,17Z)/18:1(9Z)); PS(20:5(5Z,8Z,11Z,14Z,17Z)/18:1(9Z)); Phosphorylcholine; Pyrophosphate; S-Adenosylhomocysteine; S-Adenosylmethionine

## References
PMID 19915674, PMID 22791820, PMID 10893425, PMID 24387990, PMID 24387991, PMID 7918629, PMID 9083101, PMID 14702039